One subsystem of Andres (Talon-Jost/SynCom), a genome-scale metabolic model of an organism or community that the file does not name: 3 reactions and 3 genes.

reaction | equation | compartment | EC | gene rule | PMID
dTTP:alpha-D-glucose-1-phosphate thymidylyltransferase | Glucose-1-phosphate + TTP ⇌ PPi + dTDPglucose | cytosol | 2.7.7.24 | gnl_DSMZ_unitig_0_quiver_consensus_374879_374007 | -
dTDPglucose 4,6-hydro-lyase | dTDPglucose → H2O + dTDP-4-oxo-6-deoxy-D-glucose | cytosol | 4.2.1.46 | gnl_DSMZ_unitig_0_quiver_consensus_375955_374903 | -
dTDP-4-dehydro-6-deoxy-D-glucose 3,5-epimerase | dTDP-4-oxo-6-deoxy-D-glucose ⇌ dTDP-4-oxo-L-rhamnose | cytosol | 5.1.3.13 | gnl_DSMZ_unitig_0_quiver_consensus_374007_373468 | -

Genes: gnl_DSMZ_unitig_0_quiver_consensus_374879_374007, gnl_DSMZ_unitig_0_quiver_consensus_375955_374903, gnl_DSMZ_unitig_0_quiver_consensus_374007_373468

Subsystem: dTDP-4-O-demethyl-beta-L-noviose biosynthesis